A KEGG organism pathway
Organism: Bacillus anthracis Vollum (Prokaryotes > Bacteria > Bacilli > Bacillus)
The steps and any description are KEGG's general ones. This genome's genes are matched to them by orthology.

[Reactions]
- L-Glutamate => L-Glutamyl 5-phosphate. ATP + L-Glutamate <=> ADP + L-Glutamyl 5-phosphate (R00239, EC 2.7.2.11). Catalysed by glutamate 5-kinase: proB (DJ46_1755).
- L-Glutamyl 5-phosphate => L-Glutamate 5-semialdehyde. L-Glutamate 5-semialdehyde + Orthophosphate + NADP+ <=> L-Glutamyl 5-phosphate + NADPH + H+ (R03313, EC 1.2.1.41). Catalysed by glutamate-5-semialdehyde dehydrogenase: proA (DJ46_1754).

Name of this pathway: Carbapenem biosynthesis - Bacillus anthracis Vollum
KEGG pathway banv00332
Class: Metabolism > Biosynthesis of other secondary metabolites
